Murein Biosynthesis in an organism or community that the file does not name
Subsystem of Strepto (27410/group-assignment-2021-Group-69420-lycopene-production-in-S.cerevisiae), a genome-scale metabolic model of an organism or community that the file does not name. It holds 12 reactions and 8 genes.
The model file names no subsystems; reactions are grouped by the subsystem or pathway that their identifiers have in BiGG, VMH, KEGG or MetaCyc, so a group may be only a fragment of its pathway.

1. N-Acetylneuraminate pyruvate-lyase, EC 2.5.1.56
   N-Acetyl-D-mannosamine + H2O + Phosphoenolpyruvate => N-Acetylneuraminate + Phosphate  (cytosol)
   Genes: WP_003974091.1

2. Murein D,D-carboxypeptidase (murein5p3p) (periplasm), EC 3.4.16.4
   H2O + Two linked disacharide pentapeptide and tripeptide murein units (uncrosslinked, middle of chain) => D-Alanine + Two linked disacharide tetrapeptide and tripeptide murein units (uncrosslinked, middle of chain)  (periplasm)
   Genes: WP_003972790.1 or WP_166680932.1

3. Murein polymerizing transglycosylase
   2 Undecaprenyl-diphospho-N-acetylmuramoyl-(N-acetylglucosamine)-L-ala-D-glu-meso-2,6-diaminopimeloyl-D-ala-D-ala [cytosol] => 2 H+ [cytosol] + 2 Undecaprenyl diphosphate [cytosol] + Two linked disacharide pentapeptide murein units (uncrosslinked, middle of chain) [periplasm]
   Genes: WP_003973938.1 or WP_011028132.1 or WP_011029098.1 or WP_011029297.1

4. Murein crosslinking transpeptidase 1A:(A2pm->D-ala) (periplasm)
   Two linked disacharide pentapeptide murein units (uncrosslinked, middle of chain) => D-Alanine + Two disacharide linked murein units, pentapeptide crosslinked tetrapeptide (A2pm->D-ala) (middle of chain)  (periplasm)
   Genes: WP_011028453.1

5. Murein D,D-carboxypeptidase (murein5px4p) (periplasm), EC 3.4.16.4
   H2O + Two disacharide linked murein units, pentapeptide crosslinked tetrapeptide (A2pm->D-ala) (middle of chain) => D-Alanine + Two disacharide linked murein units, tetrapeptide corsslinked tetrapeptide (A2pm->D-ala) (middle of chain)  (periplasm)
   Genes: WP_003972790.1 or WP_166680932.1

6. Murein crosslinking transpeptidase 1B:(A2pm->A2pm) (periplasm)
   Two linked disacharide pentapeptide murein units (uncrosslinked, middle of chain) => D-Alanyl-D-alanine + Two disacharide linked murein units, pentapeptide corsslinked tripeptide (A2pm->A2pm) (middle of chain)  (periplasm)
   Genes: WP_011028453.1

7. Murein L,D-carboxypeptidase (murein5px3p) (periplasm), EC 3.4.17.13
   H2O + Two disacharide linked murein units, pentapeptide corsslinked tripeptide (A2pm->A2pm) (middle of chain) => D-Alanyl-D-alanine + Two disacharide linked murein units, tripeptide crosslinked tripeptide (A2pm->A2pm) (middle of chain)  (periplasm)

8. Murein D,D-carboxypeptidase (murein5p5p) (periplasm), EC 3.4.16.4
   H2O + Two linked disacharide pentapeptide murein units (uncrosslinked, middle of chain) => D-Alanine + Two linked disacharide pentapeptide and tetrapeptide murein units (uncrosslinked, middle of chain)  (periplasm)
   Genes: WP_003972790.1 or WP_166680932.1

9. Murein D,D-carboxypeptidase (murein5p4p) (periplasm), EC 3.4.16.4
   H2O + Two linked disacharide pentapeptide and tetrapeptide murein units (uncrosslinked, middle of chain) => D-Alanine + Two linked disacharide tetrapeptide murein units (uncrosslinked, middle of chain)  (periplasm)
   Genes: WP_003972790.1 or WP_166680932.1

10. Murein polymerizing transglycosylase 2 (three linked units)
   Undecaprenyl-diphospho-N-acetylmuramoyl-(N-acetylglucosamine)-L-ala-D-glu-meso-2,6-diaminopimeloyl-D-ala-D-ala [cytosol] + Two linked disacharide pentapeptide murein units (uncrosslinked, middle of chain) [periplasm] => H+ [cytosol] + Undecaprenyl diphosphate [cytosol] + Three linked disacharide pentapeptide murein units (uncrosslinked, middle of chain) [periplasm]
   Genes: WP_011029297.1

11. Murein crosslinking transpeptidase 1A:(A2pm->D-ala) (periplasm)
   Three linked disacharide pentapeptide murein units (uncrosslinked, middle of chain) => 2 D-Alanine + Three disacharide linked murein units (pentapeptide crosslinked tetrapeptide (A2pm->D-ala) tetrapeptide corsslinked tetrapeptide (A2pm->D-ala)) (middle of chain)  (periplasm)
   Genes: WP_011028453.1

12. Murein D,D-carboxypeptidase (murein5px4px4p) (periplasm), EC 3.4.16.4
   H2O + Three disacharide linked murein units (pentapeptide crosslinked tetrapeptide (A2pm->D-ala) tetrapeptide corsslinked tetrapeptide (A2pm->D-ala)) (middle of chain) => D-Alanine + Three disacharide linked murein units (tetrapeptide crosslinked tetrapeptide (A2pm->D-ala) & tetrapeptide corsslinked tetrapeptide (A2pm->D-ala)) (middle of chain)  (periplasm)
   Genes: WP_003972790.1 or WP_166680932.1